Glutathione metabolism in Vreelandella stevensii S18214
Subsystem of 1177117.3 (emmamglass/ProbioticsAndWomensHealth), a genome-scale metabolic model of Vreelandella stevensii S18214. It holds 13 reactions and 15 genes.
The model file names no subsystems; reactions are grouped by the subsystem or pathway that their identifiers have in BiGG, VMH, KEGG or MetaCyc, so a group may be only a fragment of its pathway.
Gene identifiers with a prefix, such as xac:XAC0305, appear to be sequence matches in KEGG and can belong to other species.

1. (5-Glutamyl)-peptide:amino-acid 5-glutamyltransferase (rxn11997_c), EC 2.3.2.2
   R-S-Glutathione + H2O ⇌ R-S-Cysteinylglycine + L-Glutamate  (cytosol)
   Genes: xac:XAC0305 or hhh:CLM76_14465 or hvn:EI420_04345

2. Glutathione Gamma-Glutamylaminopeptidase (rxn33431_c), EC 2.3.2.2, 3.4.19.13
   H2O + GSH ⇌ L-Glutamate + Cys-Gly  (cytosol)
   Genes: xac:XAC0305 or hhh:CLM76_14465 or hvn:EI420_04345

3. Gamma-Glutamylcysteine Synthetase (rxn27893_c), EC 6.3.2.2
   ATP + L-Glutamate + L-Cysteine → gamma-Glutamylcysteine + ADP + Phosphate + H+  (cytosol)
   Genes: fra:Francci3_2911 or fre:Franean1_2292 or hhh:CLM76_17950

4. Glutathione Synthase (rxn27892_c), EC 6.3.2.3
   ATP + Glycine + gamma-Glutamylcysteine → ADP + Phosphate + GSH + H+  (cytosol)
   Genes: hhh:CLM76_05195

5. Glutathione:L-Amino-Acid 5-Glutamyltransferase (rxn05952_c), EC 2.3.2.2
   L-Amino acid + GSH ⇌ (5-L-Glutamyl)-L-amino acid + Cys-Gly  (cytosol)
   Genes: xac:XAC0305 or hhh:CLM76_14465 or hvn:EI420_04345

6. L-cysteinylglycine dipeptidase (rxn32991_c), EC 3.4.11.1, 3.4.11.2, 3.4.11.23
   H2O + Cys-Gly ⇌ Glycine + L-Cysteine  (cytosol)
   Genes: hhh:CLM76_08765 or hhh:CLM76_02760 or hhh:CLM76_17185

7. Cytosol Aminopeptidase (rxn31689_c), EC 3.4.11.1, 3.4.11.2, 3.4.11.23
   H2O + R-S-Cysteinylglycine ⇌ R-S-Alanine + Glycine  (cytosol)
   Genes: hhh:CLM76_08765 or hhh:CLM76_02760 or hhh:CLM76_17185

8. GLUTATHIONE PEROXIDASE 6 (rxn33349_c), EC 1.11.1.9
   H2O2 + 2 GSH → 2 H2O + Oxidized glutathione  (cytosol)
   Genes: hhh:CLM76_00985

9. Glutathione Reductase (Nadph) (rxn32133_c), EC 1.6.4.2, 1.8.1.7
   NADPH + H+ + Oxidized glutathione ⇌ NADP + 2 GSH  (cytosol)
   Genes: hhh:CLM76_15290

10. gamma-L-Glutamyl-L-cysteinyl-glycine:spermidine ligase (ADP-forming) (rxn01403_c), EC 6.3.1.8, 6.3.1.9
   ATP + GSH + Spermidine → Glutathionylspermidine + ADP + Phosphate + H+  (cytosol)
   Genes: aaz:ADJ80_02690

11. gamma-L-Glutamyl-L-cysteinyl-glycine:spermidine amidase (rxn01404_c), EC 3.5.1.-, 3.5.1.78
   H2O + Glutathionylspermidine ⇌ GSH + Spermidine  (cytosol)
   Genes: aaz:ADJ80_02690

12. Isocitrate Dehydrogenase (Nadp+) (rxn33806_c), EC 1.1.1.42
   NADP + Isocitrate → NADPH + CO2 + 2-Oxoglutarate  (cytosol)
   Genes: hhh:CLM76_11815

13. S-adenosylmethioninamine:cadaverine 3-aminopropyltransferase (rxn12049_c), EC 2.5.1.16
   Cadaverine + S-Adenosylmethioninamine ⇌ Aminopropylcadaverine + H+ + 5-Methylthioadenosine  (cytosol)
   Genes: hhh:CLM76_06535